Monobactam biosynthesis - Corynebacterium diphtheriae HC01
KEGG pathway cdt00261
Organism: Corynebacterium diphtheriae HC01 (Prokaryotes > Bacteria > Actinomycetota > Corynebacterium)
Genes are placed on KEGG's reference pathway by orthology. The organism may not use every step.
Class: Metabolism > Biosynthesis of other secondary metabolites

## Reactions
- L-Aspartate => 4-Phospho-L-aspartate. ATP + L-Aspartate <=> ADP + 4-Phospho-L-aspartate (R00480, EC 2.7.2.4). Catalysed by aspartate kinase: lysC (CDHC01_0230).
- Pyruvate + L-Aspartate 4-semialdehyde => (2S,4S)-4-Hydroxy-2,3,4,5-tetrahydrodipicolinate. L-Aspartate 4-semialdehyde + Pyruvate <=> (2S,4S)-4-Hydroxy-2,3,4,5-tetrahydrodipicolinate + H2O (R10147, EC 4.3.3.7). Catalysed by 4-hydroxy-tetrahydrodipicolinate synthase: CDHC01_0450, dapA1 (CDHC01_1409).
- (2S,4S)-4-Hydroxy-2,3,4,5-tetrahydrodipicolinate => 2,3,4,5-Tetrahydrodipicolinate. 2,3,4,5-Tetrahydrodipicolinate + NAD+ + H2O <=> (2S,4S)-4-Hydroxy-2,3,4,5-tetrahydrodipicolinate + NADH + H+ (R04198, EC 1.17.1.8). Catalysed by 4-hydroxy-tetrahydrodipicolinate reductase: dapB (CDHC01_1411).
- (2S,4S)-4-Hydroxy-2,3,4,5-tetrahydrodipicolinate => 2,3,4,5-Tetrahydrodipicolinate. 2,3,4,5-Tetrahydrodipicolinate + NADP+ + H2O <=> (2S,4S)-4-Hydroxy-2,3,4,5-tetrahydrodipicolinate + NADPH + H+ (R04199, EC 1.17.1.8). Catalysed by 4-hydroxy-tetrahydrodipicolinate reductase: dapB.

## Other genes on the map
- CDHC01_0232: aspartate-semialdehyde dehydrogenase [K00133; EC 1.2.1.11]
